Organism: Bos taurus
Category: Metabolite Pathway / Metabolic
Propagated by homology from SMP0018697

## Description
A triglyceride (TG, triacylglycerol, TAG, or triacylglyceride) is an ester derived from glycerol and three fatty acids. Triglycerides are the main constituents of body fat in humans and other animals, as well as vegetable fat. They are also present in the blood to enable the bidirectional transference of adipose fat and blood glucose from the liver, and are a major component of human skin oils. (Wikipedia) De novo biosynthesis of triglycerides is also known as the phosphatidic acid pathway, and it is mainly associated with the liver and adipose tissue. All membrane-localized enzymes are coloured dark green in the image. First, dihydroxyacetone phosphate (or glycerone phosphate) from glycolysis is used by the cytosolic enzyme glycerol-3-phosphate dehydrogenase [NAD(+)] to synthesize sn-glycerol 3-phosphate. Second, the mitochondrial outer membrane enzyme glycerol-3-phosphate acyltransferase esterifies an acyl-group to the sn-1 position of sn-glycerol 3-phosphate to form 1-acyl-sn-glycerol 3-phosphate (lysophosphatidic acid or LPA). The next three steps are localized to the endoplasmic reticulum membrane. The enzyme 1-acyl-sn-glycerol-3-phosphate acyltransferase converts LPA into phosphatidic acid (1,2-diacyl-sn-glycerol 3-phosphate) by esterifying an acyl-group to the sn-2 position of the glycerol backbone. Next, magnesium-dependent phosphatidate phosphatase catalyzes the conversion of phosphatidic acid into diacylglycerol. Last, the enzyme diacylglycerol O-acyltransferase synthesizes triacylglycerol from diacylglycerol and a fatty acyl-CoA.

## Reactions among these elements
1. Dihydroxyacetone phosphate + NADH => Glycerol 3-phosphate + NAD; catalyst: Glycerol-3-phosphate dehydrogenase [NAD(+)], cytoplasmic (GPD1)
2. Stearoyl-CoA + Glycerol 3-phosphate => Coenzyme A + LysoPA(18:0/0:0); catalyst: Glycerol-3-phosphate acyltransferase (GNPAT), glycerol-3-phosphate acyltransferase
3. LysoPA(18:0/0:0) + Osbondoyl-CoA => Coenzyme A + PA(18:0/22:5(4Z,7Z,10Z,13Z,16Z)); catalyst: 1-Acyl-sn-glycerol-3-phosphate acyltransferase (AGPAT1)
4. PA(18:0/22:5(4Z,7Z,10Z,13Z,16Z)) + Water => DG(18:0/22:5(4Z,7Z,10Z,13Z,16Z)/0:0) + Phosphate; catalyst: Phosphatidate phosphatase
5. DG(18:0/22:5(4Z,7Z,10Z,13Z,16Z)/0:0) + Docosanoyl-CoA => TG(18:0/22:5(4Z,7Z,10Z,13Z,16Z)/22:0) + Coenzyme A; catalyst: Diacylglycerol O-acyltransferase

## Proteins
Glycerol-3-phosphate dehydrogenase [NAD(+)], cytoplasmic (GPD1, Q5EA88)

## Metabolites
Coenzyme A; DG(18:0/22:5(4Z,7Z,10Z,13Z,16Z)/0:0); Dihydroxyacetone phosphate; Docosanoyl-CoA; Glycerol 3-phosphate; Hydrogen Ion; LysoPA(18:0/0:0); NAD; NADH; Osbondoyl-CoA; PA(18:0/22:5(4Z,7Z,10Z,13Z,16Z)); Phosphate; Stearoyl-CoA; TG(18:0/22:5(4Z,7Z,10Z,13Z,16Z)/22:0); Water

## References
PMID 16305752, PMID 16276094, PMID 11860120, PMID 19393038, PMID 11827942, PMID 12077321

Pathway: De Novo Triacylglycerol Biosynthesis TG(18:0/22:5(4Z,7Z,10Z,13Z,16Z)/22:0) (SMP0152448)